Folate biosynthesis in an organism or community that the file does not name
Subsystem of NdisplodereJUm2807 (maureencarey/paradigm), a genome-scale metabolic model of an organism or community that the file does not name. It holds 3 reactions and 1 gene.
The model file names no subsystems; reactions are grouped by the subsystem or pathway that their identifiers have in BiGG, VMH, KEGG or MetaCyc, so a group may be only a fragment of its pathway.

1. Dihydrofolate:NAD+ oxidoreductase (DHFOR), EC 1.5.1.3
   Folate + H+ + NADH => 7,8-Dihydrofolate + NAD+  (cytosol)
   Genes: NEDG_01694-t36_1-p1

2. 5,6,7,8-Tetrahydrofolate:NAD+ oxidoreductase (THFOR1), EC 1.5.1.3
   Folate + 2 H+ + 2 NADH => 2 NAD+ + 5,6,7,8-Tetrahydrofolate  (cytosol)
   Genes: NEDG_01694-t36_1-p1

3. 5,6,7,8-Tetrahydrofolate:NADP+ oxidoreductase (THFOR2), EC 1.5.1.3
   Folate + 2 H+ + 2 NADPH => 2 NADP+ + 5,6,7,8-Tetrahydrofolate  (cytosol)
   Genes: NEDG_01694-t36_1-p1